Sulfur cycle - Streptococcus urinalis
KEGG pathway surn01320
Organism: Streptococcus urinalis (Prokaryotes > Bacteria > Bacilli > Streptococcus)
Projected from a reference pathway through KEGG orthologs, so not all of it need apply to this organism.
Class: Pathway map

[Reactions]
* Hydrogen sulfide => L-Cysteine. O-Acetyl-L-serine + Hydrogen sulfide <=> L-Cysteine + Acetate (R00897, EC 2.5.1.47). Catalysed by cysteine synthase: cysK (NCTC13766_00469).

[Modules complete in this genome]
* Cysteine biosynthesis, serine => cysteine (M00021)
